Lactobacillus delbrueckii subsp. bulgaricus strain LBB.B5 (Tjmoutinho/Lactobacillus): Reactions with no subsystem (part 2 of 2)
Organism: Lactobacillus delbrueckii subsp. bulgaricus
261 reactions and 188 genes.

- Malonyl-acyl-carrierprotein- + 6-methyl-octanoyl-ACP → CO2 + ACP + 8-methyl-3-oxo-decanoyl-ACP in the cytosol. 6-methyl-octanoyl-ACP:malonyl-[acyl-carrier-protein] C-acyltransferase (decarboxylating) (EC 2.3.1.0), encoded by 1585_._21_._peg_._668 and 1585_._21_._peg_._672.
- NADPH + H+ + 8-methyl-3-oxo-decanoyl-ACP → NADP + 8-methyl-3-hydroxy-decanoyl-ACP in the cytosol. 8-methyl-3-oxo-decanoyl-ACP:NADP+ oxidoreductase (EC 1.1.1.0), no gene assigned.
- 8-methyl-3-hydroxy-decanoyl-ACP → H2O + 8-methyl-trans-dec-2-enoyl-ACP in the cytosol. 8-methyl-3-hydroxy-decanoyl-ACP hydro-lyase (EC 4.2.1.0), no gene assigned.
- NADH + H+ + 8-methyl-trans-dec-2-enoyl-ACP → NAD + 8-methyl-decanoyl-ACP in the cytosol. 8-methyl-trans-dec-2-enoyl-ACP:NAD+ oxidoreductase (A-specific) (EC 1.3.1.0), encoded by 1585_._21_._peg_._662.
- Malonyl-acyl-carrierprotein- + 8-methyl-decanoyl-ACP → CO2 + ACP + 10-methyl-3-oxo-dodecanoyl-ACP in the cytosol. 8-methyl-decanoyl-ACP:malonyl-[acyl-carrier-protein] C-acyltransferase (decarboxylating) (EC 2.3.1.0), encoded by 1585_._21_._peg_._668 and 1585_._21_._peg_._672.
- NADPH + H+ + 10-methyl-3-oxo-dodecanoyl-ACP → NADP + 10-methyl-3-hydroxy-dodecanoyl-ACP in the cytosol. 10-methyl-3-oxo-dodecanoyl-ACP:NADP+ oxidoreductase (EC 1.1.1.0), no gene assigned.
- 10-methyl-3-hydroxy-dodecanoyl-ACP → H2O + 10-methyl-trans-dodec-2-enoyl-ACP in the cytosol. 10-methyl-3-hydroxy-dodecanoyl-ACP hydro-lyase (EC 4.2.1.0), no gene assigned.
- NADH + H+ + 10-methyl-trans-dodec-2-enoyl-ACP → NAD + 10-methyl-dodecanoyl-ACP in the cytosol. 10-methyl-trans-dodec-2-enoyl-ACP:NAD+ oxidoreductase (A-specific) (EC 1.3.1.0), encoded by 1585_._21_._peg_._662.
- Malonyl-acyl-carrierprotein- + 10-methyl-dodecanoyl-ACP → CO2 + ACP + 12-methyl-3-oxo-tetra-decanoyl-ACP in the cytosol. 10-methyl-dodecanoyl-ACP:malonyl-[acyl-carrier-protein] C-acyltransferase (decarboxylating) (EC 2.3.1.0), encoded by 1585_._21_._peg_._668 and 1585_._21_._peg_._672.
- NADPH + H+ + 12-methyl-3-oxo-tetra-decanoyl-ACP → NADP + 12-methyl-3-hydroxy-tetra-decanoyl-ACP in the cytosol. 12-methyl-3-oxo-tetra-decanoyl-ACP:NADP+ oxidoreductase (EC 1.1.1.0), no gene assigned.
- 12-methyl-3-hydroxy-tetra-decanoyl-ACP → H2O + 12-methyl-trans-tetra-dec-2-enoyl-ACP in the cytosol. 12-methyl-3-hydroxy-tetra-decanoyl-ACP hydro-lyase (EC 4.2.1.0), no gene assigned.
- NADH + H+ + 12-methyl-trans-tetra-dec-2-enoyl-ACP → NAD + 12-methyl-tetra-decanoyl-ACP in the cytosol. 12-methyl-trans-tetra-dec-2-enoyl-ACP:NAD+ oxidoreductase (A-specific) (EC 1.3.1.0), encoded by 1585_._21_._peg_._662.
- Malonyl-acyl-carrierprotein- + 12-methyl-tetra-decanoyl-ACP → CO2 + ACP + 14-methyl-3-oxo-hexa-decanoyl-ACP in the cytosol. 12-methyl-tetra-decanoyl-ACP:malonyl-[acyl-carrier-protein] C-acyltransferase (decarboxylating) (EC 2.3.1.0), encoded by 1585_._21_._peg_._668 and 1585_._21_._peg_._672.
- NADPH + H+ + 14-methyl-3-oxo-hexa-decanoyl-ACP → NADP + 14-methyl-3-hydroxy-hexa-decanoyl-ACP in the cytosol. 14-methyl-3-oxo-hexa-decanoyl-ACP:NADP+ oxidoreductase (EC 1.1.1.0), no gene assigned.
- 14-methyl-3-hydroxy-hexa-decanoyl-ACP → H2O + 14-methyl-trans-hexa-dec-2-enoyl-ACP in the cytosol. 14-methyl-3-hydroxy-hexa-decanoyl-ACP hydro-lyase (EC 4.2.1.0), no gene assigned.
- NADH + H+ + 14-methyl-trans-hexa-dec-2-enoyl-ACP → NAD + 14-methyl-hexa-decanoyl-ACP in the cytosol. 14-methyl-trans-hexa-dec-2-enoyl-ACP:NAD+ oxidoreductase (A-specific) (EC 1.3.1.0), encoded by 1585_._21_._peg_._662.
- → DNA replication in the cytosol. DNA replication, encoded by (1585_._21_._peg_._1034 or 1585_._21_._peg_._492) and 1585_._21_._peg_._1045 and 1585_._21_._peg_._1051 and 1585_._21_._peg_._1195 and 1585_._21_._peg_._1684 and 1585_._21_._peg_._1878 and 1585_._21_._peg_._1879 and 1585_._21_._peg_._1941 and 1585_._21_._peg_._279 and 1585_._21_._peg_._499 and 1585_._21_._peg_._500 and 1585_._21_._peg_._509 and 1585_._21_._peg_._543 and 1585_._21_._peg_._715 and 1585_._21_._peg_._914 and 1585_._21_._peg_._916 and 1585_._21_._peg_._917 and 1585_._21_._peg_._920 and 1585_._21_._peg_._921.
- ATP + Guanidinoethyl methyl phosphate ⇌ ADP + H+ + N'-Phosphoguanidinoethyl methyl phosphate in the cytosol. ATP:guanidinoethyyl-methyl-phosphate phosphotransferase (EC 2.7.3.7), encoded by 1585_._21_._peg_._39.
- ATP + H+ + ribose-5-phosphate ⇌ ADP + Ribose 1,5-bisphosphate in the cytosol. ATP:D-ribose-5-phosphate 1-phosphotransferase (EC 2.7.1.18), encoded by 1585_._21_._peg_._206.
- CTP + 1,2-diisohexadecanoyl-sn-glycerol 3-phosphate ⇌ PPi + H+ + CDP-1,2-diisohexadecanoylglycerol in the cytosol. isohexadecanoyl-phosphatidate cytidylyltransferase (EC 2.7.7.41), encoded by 1585_._21_._peg_._1231.
- CMP-N-acetylneuraminate + GT1a ⇌ CMP + H+ + GQ1 in the cytosol. rxn03463 (EC 2.4.99.8), encoded by 1585_._21_._peg_._1693.
- H2O + LACT ⇌ D-Glucose + Galactose in the cytosol. Lactose galactohydrolase (EC 3.2.1.108, 3.2.1.23), encoded by 1585_._21_._peg_._1627 or 1585_._21_._peg_._1627.
- D-Glucose ⇌ D-Fructose in the cytosol. D-glucose aldose-ketose-isomerase (EC 5.3.1.5), encoded by 1585_._21_._peg_._200.
- ATP + D-Fructose ⇌ ADP + H+ + D-fructose-6-phosphate in the cytosol. ATP:D-fructose 6-phosphotransferase (EC 2.7.1.1, 2.7.1.4), encoded by 1585_._21_._peg_._1320.
- ITP + D-fructose-6-phosphate ⇌ H+ + IDP + D-fructose-1,6-bisphosphate in the cytosol. ITP:D-fructose-6-phosphate 1-phosphotransferase (EC 2.7.1.11), encoded by 1585_._21_._peg_._969 or 1585_._21_._peg_._970.
- UTP + D-fructose-6-phosphate ⇌ UDP + H+ + D-fructose-1,6-bisphosphate in the cytosol. UTP:D-fructose-6-phosphate 1-phosphotransferase (EC 2.7.1.11), encoded by 1585_._21_._peg_._969 or 1585_._21_._peg_._970.
- ADP + D-fructose-6-phosphate ⇌ AMP + 2 H+ + D-fructose-1,6-bisphosphate in the cytosol. ADP:D-fructose-6-phosphate 1-phosphotransferase (EC 2.7.1.146), encoded by 1585_._21_._peg_._45.
- CTP + D-fructose-6-phosphate ⇌ H+ + CDP + D-fructose-1,6-bisphosphate in the cytosol. CTP:D-fructose-6-phosphate 1-phosphotransferase (EC 2.7.1.11), encoded by 1585_._21_._peg_._969 or 1585_._21_._peg_._970.
- NAD + D-mannitol-1-phosphate ⇌ NADH + H+ + D-fructose-6-phosphate in the cytosol. D-Mannitol-1-phosphate:NAD+ 5-oxidoreductase (EC 1.1.1.17), encoded by (1585_._21_._peg_._13 or 1585_._21_._peg_._14) or (1585_._21_._peg_._13 or 1585_._21_._peg_._14).
- D-mannose-6-phosphate ⇌ D-fructose-6-phosphate in the cytosol. D-mannose-6-phosphate aldose-ketose-isomerase (EC 5.3.1.8), encoded by 1585_._21_._peg_._1321.
- D-glucose-6-phosphate ⇌ D-fructose-6-phosphate in the cytosol. D-glucose-6-phosphate aldose-ketose-isomerase (EC 5.3.1.9), encoded by 1585_._21_._peg_._200.
- H2O + D-Fructose 2,6-bisphosphate ⇌ Phosphate + 2 H+ + D-fructose-6-phosphate in the cytosol. beta-D-fructose-2,6-bisphosphate 2-phosphohydrolase (EC 3.1.3.46), encoded by 1585_._21_._peg_._1208.
- H2O + GA1 ⇌ Galactose + GA2 in the cytosol. Gal-beta1->3GalNAc-beta1->4Gal-beta1->4Glc-beta1->1'Cer galactohydrolase (EC 3.2.1.23), encoded by 1585_._21_._peg_._1627.
- ATP + Nucleoside phosphate ⇌ ADP + NDP in the cytosol. ATP:nucleoside-phosphate phosphotransferase (EC 2.7.4.4), encoded by 1585_._21_._peg_._1686.
- L-Serine + Homocysteine ⇌ H2O + Cystathionine in the cytosol. L-Serine hydro-lyase (adding homocysteine) (EC 4.2.1.22), encoded by 1585_._21_._peg_._1488 or 1585_._21_._peg_._1488.
- CTP + 1,2-ditetradec-7-enoyl-sn-glycerol 3-phosphate ⇌ PPi + H+ + CDP-1,2-ditetradec-7-enoylglycerol in the cytosol. CDP-diacylglycerol synthetase (n-C14:1) (EC 2.7.7.41), encoded by 1585_._21_._peg_._1231.
- H2S2O3 + O-Acetyl-L-serine + trdrd → Acetate + H+ + Sulfite + L-Cysteine + trdox in the cytosol. O3-acetyl-L-serine:thiosulfate 2-amino-2-carboxyethyltransferase (reducing, L-cysteine-forming) (EC 2.5.1.47, 2.5.1.49), encoded by 1585_._21_._peg_._1895.
- CMP-N-acetylneuraminate + GD1a ⇌ CMP + H+ + GT1b in the cytosol. rxn03185 (EC 2.4.99.8), encoded by 1585_._21_._peg_._1693.
- NAD + (R)-Mandelate ⇌ NADH + H+ + Benzoylformate in the cytosol. rxn02687 (EC 1.1.1.379, 1.2.1.-), encoded by 1585_._21_._peg_._1223.
- ATP + Volemulose ⇌ ADP + Sedoheptulose 1-phosphate in the cytosol. ATP:sedoheptulose 1-phosphotransferase (EC 2.7.1.3), encoded by 1585_._21_._peg_._1082.
- NADH + 2 H+ + Riboflavin ⇌ NAD + Reduced riboflavin in the cytosol. reduced-riboflavin:NAD+ oxidoreductase (EC 1.5.1.30, 1.5.1.41), encoded by 1585_._21_._peg_._1696.
- NAD + TTP ⇌ NADP + H+ + dTDP in the cytosol. NAD kinase (dTTP) (EC 2.7.1.23), encoded by 1585_._21_._peg_._99.
- H2O + gly-pro-L → Glycine + L-Proline in the cytosol. methionyl aminopeptidase, encoded by 1585_._21_._peg_._74 or 1585_._21_._peg_._1700.
- CTP + 1,2-diisotetradecanoyl-sn-glycerol 3-phosphate ⇌ PPi + H+ + CDP-1,2-diisotetradecanoylglycerol in the cytosol. isotetradecanoyl-phosphatidate cytidylyltransferase (EC 2.7.7.41), encoded by 1585_._21_._peg_._1231.
- L-Lactate + Ubiquinone-8 → Pyruvate + Ubiquinol-8 in the cytosol. lactate oxidation (EC 1.1.2.3), encoded by 1585_._21_._peg_._1527 or 1585_._21_._peg_._738.
- H2O + H+ + Biuret ⇌ CO2 + NH3 + Urea in the cytosol. Biuret amidohydrolase (EC 3.5.1.84), encoded by 1585_._21_._peg_._1667 or 1585_._21_._peg_._270.
- NADH + H+ + 14-methyl-trans-pentadec-2-enoyl-ACP → NAD + 14-methyl-pentadecanoyl-ACP in the cytosol. 14-methyl-trans-pentadec-2-enoyl-ACP:NAD+ oxidoreductase (A-specific) (EC 1.3.1.0), encoded by 1585_._21_._peg_._662.
- ATP + NH3 + Undecaprenyl-diphospho-N-acetylmuramoyl-(N-acetylglucosamine)-L-alanyl-D-glutamyl-L-lysyl-D-alanyl-D-alanine → ADP + Phosphate + H+ + Undecaprenyl-diphospho-N-acetylmuramoyl-(N-acetylglucosamine)-L-alanyl-D-glutaminyl-L-lysyl-D-alanyl-D-alanine in the cytosol. Undecaprenyl-diphospho-N-acetylmuramoyl-(N-acetylglucosamine)- (EC 6.3.1.2), encoded by 1585_._21_._peg_._1907.
- NADH + H+ + 10-methyl-trans-undec-2-enoyl-ACP → NAD + 10-methyl-undecanoyl-ACP in the cytosol. 10-methyl-trans-undec-2-enoyl-ACP:NAD+ oxidoreductase (A-specific) (EC 1.3.1.0), encoded by 1585_._21_._peg_._662.
- Malonyl-acyl-carrierprotein- + 10-methyl-undecanoyl-ACP → CO2 + ACP + 12-methyl-3-oxo-tridecanoyl-ACP in the cytosol. 10-methyl-undecanoyl-ACP:malonyl-[acyl-carrier-protein] C-acyltransferase (decarboxylating) (EC 2.3.1.0), encoded by 1585_._21_._peg_._668 and 1585_._21_._peg_._672.
- NADH + H+ + 6-methyl-trans-hept-2-enoyl-ACP → NAD + 6-methyl-heptanoyl-ACP in the cytosol. 6-methyl-trans-hept-2-enoyl-ACP:NAD+ oxidoreductase (A-specific) (EC 1.3.1.0), encoded by 1585_._21_._peg_._662.
- Malonyl-acyl-carrierprotein- + 6-methyl-heptanoyl-ACP → CO2 + ACP + 8-methyl-3-oxo-nonanoyl-ACP in the cytosol. 6-methyl-heptanoyl-ACP:malonyl-[acyl-carrier-protein] C-acyltransferase (decarboxylating) (EC 2.3.1.0), encoded by 1585_._21_._peg_._668 and 1585_._21_._peg_._672.
- H+ + dATP + GMP ⇌ GDP + dADP in the cytosol. guanylate kinase (GMP:dATP), encoded by 1585_._21_._peg_._1686.
- NAD + 5beta-Cholestane-3alpha,7alpha,26-triol ⇌ NADH + H+ + 3alpha,7alpha-Dihydroxy-5beta-cholestan-26-al in the cytosol. rxn03282 (EC 1.1.1.1), encoded by 1585_._21_._peg_._418 or 1585_._21_._peg_._653 or 1585_._21_._peg_._654 or 1585_._21_._peg_._655.
- → RNA transcription in the cytosol. RNA transcription, encoded by (1585_._21_._peg_._1354 or 1585_._21_._peg_._1765 or 1585_._21_._peg_._1766 or 1585_._21_._peg_._1900 or 1585_._21_._peg_._1901 or 1585_._21_._peg_._568) and 1585_._21_._peg_._1194 and 1585_._21_._peg_._1236 and 1585_._21_._peg_._320 and 1585_._21_._peg_._350 and 1585_._21_._peg_._351 and 1585_._21_._peg_._751 and 1585_._21_._peg_._752 and 1585_._21_._peg_._923.
- NAD + 2-Hydroxyglutarate ⇌ NADH + 2-Oxoglutarate + H+ in the cytosol. rxn11732 (EC 1.1.1.95), encoded by 1585_._21_._peg_._1785.
- NAD + (S)-2-Hydroxyglutarate ⇌ NADH + 2-Oxoglutarate + H+ in the cytosol. (S)-alpha-hydroxyglutarate dehydrogenase (EC 1.1.1.399, 1.1.1.95), encoded by 1585_._21_._peg_._1785.
- CTP + 1,2-didodecanoyl-sn-glycerol 3-phosphate ⇌ PPi + H+ + CDP-1,2-didodecanoylglycerol in the cytosol. CDP-diacylglycerol synthetase (n-C12:0) (EC 2.7.7.41), encoded by 1585_._21_._peg_._1231.
- H2O + Ala-Leu → L-Alanine + L-Leucine in the cytosol. aminopeptidase (EC 3.4.13.18), encoded by 1585_._21_._peg_._74 or 1585_._21_._peg_._1700.
- 24 CDPglycerol + Diglucosyl-1,2 diisotetradecanoylglycerol ⇌ 24 CMP + 24 H+ + Isotetradecanoyllipoteichoic acid (n=24), linked, unsubstituted in the cytosol. isotetradecanoyl-lipoteichoic acid synthesis (n=24), linked, unsubstituted (EC 2.7.8.12), encoded by 1585_._21_._peg_._529.
- 24 ATP + 24 D-Alanine + Isotetradecanoyllipoteichoic acid (n=24), linked, unsubstituted → 24 PPi + 24 AMP + 48 H+ + Isotetradecanoyllipoteichoic acid (n=24), linked, D-alanine substituted in the cytosol. isotetradecanoyl-lipoteichoic acid synthesis (n=24), unlinked, D-alanine substituted, encoded by 1585_._21_._peg_._1387.
- 24 UDP-glucose + Isotetradecanoyllipoteichoic acid (n=24), linked, unsubstituted ⇌ 24 UDP + Isotetradecanoyllipoteichoic acid (n=24), linked, glucose substituted in the cytosol. isotetradecanoyl-lipoteichoic acid synthesis (n=24), linked, glucose substituted (EC 2.4.1.52), encoded by 1585_._21_._peg_._532.
- NAD + Secondary alcohol ⇌ NADH + H+ + Ketone in the cytosol. Secondary_alcohol:NAD+ oxidoreductase (EC 1.1.1.1), encoded by 1585_._21_._peg_._418 or 1585_._21_._peg_._653 or 1585_._21_._peg_._654 or 1585_._21_._peg_._655.
- → Protein biosynthesis in the cytosol. Protein biosynthesis, encoded by (1585_._21_._peg_._1625 or 1585_._21_._peg_._1814 or 1585_._21_._peg_._1831 or 1585_._21_._peg_._1889 or 1585_._21_._peg_._1898) and (1585_._21_._peg_._1915 or 1585_._21_._peg_._449) and 1585_._21_._peg_._1023 and 1585_._21_._peg_._1182 and 1585_._21_._peg_._1201 and 1585_._21_._peg_._1207 and 1585_._21_._peg_._1226 and 1585_._21_._peg_._1345 and 1585_._21_._peg_._1351 and 1585_._21_._peg_._1352 and 1585_._21_._peg_._1370 and 1585_._21_._peg_._1513 and 1585_._21_._peg_._1546 and 1585_._21_._peg_._1683 and 1585_._21_._peg_._1701 and 1585_._21_._peg_._1702 and 1585_._21_._peg_._1919 and 1585_._21_._peg_._1920 and 1585_._21_._peg_._1933 and 1585_._21_._peg_._1934 and 1585_._21_._peg_._1940 and 1585_._21_._peg_._228 and 1585_._21_._peg_._234 and 1585_._21_._peg_._256 and 1585_._21_._peg_._280 and 1585_._21_._peg_._281 and 1585_._21_._peg_._313 and 1585_._21_._peg_._314 and 1585_._21_._peg_._319 and 1585_._21_._peg_._321 and 1585_._21_._peg_._322 and 1585_._21_._peg_._326 and 1585_._21_._peg_._327 and 1585_._21_._peg_._328 and 1585_._21_._peg_._329 and 1585_._21_._peg_._330 and 1585_._21_._peg_._331 and 1585_._21_._peg_._332 and 1585_._21_._peg_._333 and 1585_._21_._peg_._334 and 1585_._21_._peg_._335 and 1585_._21_._peg_._336 and 1585_._21_._peg_._337 and 1585_._21_._peg_._338 and 1585_._21_._peg_._339 and 1585_._21_._peg_._340 and 1585_._21_._peg_._341 and 1585_._21_._peg_._342 and 1585_._21_._peg_._343 and 1585_._21_._peg_._344 and 1585_._21_._peg_._345 and 1585_._21_._peg_._347 and 1585_._21_._peg_._348 and 1585_._21_._peg_._364 and 1585_._21_._peg_._370 and 1585_._21_._peg_._381 and 1585_._21_._peg_._395 and 1585_._21_._peg_._399 and 1585_._21_._peg_._436 and 1585_._21_._peg_._441 and 1585_._21_._peg_._453 and 1585_._21_._peg_._546 and 1585_._21_._peg_._547 and 1585_._21_._peg_._548 and 1585_._21_._peg_._632 and 1585_._21_._peg_._676 and 1585_._21_._peg_._677 and 1585_._21_._peg_._766 and 1585_._21_._peg_._779 and 1585_._21_._peg_._911 and 1585_._21_._peg_._913 and 1585_._21_._peg_._915 and 1585_._21_._peg_._922.
- CTP + 1,2-dihexadec-9-enoyl-sn-glycerol 3-phosphate ⇌ PPi + H+ + CDP-1,2-dihexadec-9-enoylglycerol in the cytosol. CDP-diacylglycerol synthetase (n-C16:1) (EC 2.7.7.41), encoded by 1585_._21_._peg_._1231.
- CTP + 1,2-dianteisopentadecanoyl-sn-glycerol 3-phosphate ⇌ PPi + H+ + CDP-1,2-dianteisopentadecanoylglycerol in the cytosol. anteisopentadecanoyl-phosphatidate cytidylyltransferase (EC 2.7.7.41), encoded by 1585_._21_._peg_._1231.
- UDP-glucosamine ⇌ UDP-galactosamine in the cytosol. UDPglucosamine 4-epimerase (EC 5.1.3.16), encoded by 1585_._21_._peg_._1167.
- H2O + Arbutin-6P ⇌ D-glucose-6-phosphate + Quinol in the cytosol. Arbutin 6-phosphate glucohydrolase (EC 3.2.1.86), encoded by 1585_._21_._peg_._1764 or 1585_._21_._peg_._590.
- H2O + Salicin-6P → D-glucose-6-phosphate + Saligenin in the cytosol. 6-phospho-beta-glucosidase, encoded by 1585_._21_._peg_._1764 or 1585_._21_._peg_._590.
- ATP + Phycite ⇌ ADP + D-Erythritol 4-phosphate in the cytosol. ATP:erythritol 4-phosphotransferase (EC 2.7.1.27), encoded by 1585_._21_._peg_._1463 or 1585_._21_._peg_._1464.
- hexadecanoyl-acp + Malonyl-acyl-carrierprotein- → CO2 + ACP + 3-Oxooctodecanoyl-ACP in the cytosol. 3-Oxooctodecanoyl-ACP:malonyl-[acyl-carrier-protein] C-acyltransferase (decarboxylating) (EC 2.3.1.0), encoded by 1585_._21_._peg_._668 and 1585_._21_._peg_._672.
- H2O + 5-Hydroxyisourate → CO2 + H+ + (R)-Allantoin in the cytosol. rxn04132, no gene assigned.
- 24 CDPglycerol + Diglucosyl-1,2 dianteisopentadecanoylglycerol ⇌ 24 CMP + 24 H+ + Anteisopentadecanoyllipoteichoic acid (n=24), linked, unsubstituted in the cytosol. anteisopentadecanoyl-lipoteichoic acid synthesis (n=24), linked, unsubstituted (EC 2.7.8.12), encoded by 1585_._21_._peg_._529.
- 24 UDP-glucose + Anteisopentadecanoyllipoteichoic acid (n=24), linked, unsubstituted ⇌ 24 UDP + Anteisopentadecanoyllipoteichoic acid (n=24), linked, glucose substituted in the cytosol. anteisopentadecanoyl-lipoteichoic acid synthesis (n=24), linked, glucose substituted (EC 2.4.1.52), encoded by 1585_._21_._peg_._532.
- 24 ATP + 24 D-Alanine + Anteisopentadecanoyllipoteichoic acid (n=24), linked, unsubstituted → 24 PPi + 24 AMP + 47 H+ + Anteisopentadecanoyllipoteichoic acid (n=24), linked, D-alanine substituted in the cytosol. anteisopentadecanoyl-lipoteichoic acid synthesis (n=24), unlinked, D-alanine substituted, encoded by 1585_._21_._peg_._1387.
- ATP + Protein histidine ⇌ ADP + H+ + Protein N-pros-phosphohistidine in the cytosol. ATP:protein-L-histidine N(pi)-phosphotransferase (EC 2.7.13.1), encoded by 1585_._21_._peg_._194.
- L-Serine + Selenohomocysteine ⇌ H2O + Selenocystathionine in the cytosol. L-Serine hydro-lyase (adding homocysteine) (EC 4.2.1.22), encoded by 1585_._21_._peg_._1488.
- CTP + 1,2-dioctadec-11-enoyl-sn-glycerol 3-phosphate ⇌ PPi + H+ + CDP-1,2-dioctadec-11-enoylglycerol in the cytosol. CDP-diacylglycerol synthetase (n-C18:1) (EC 2.7.7.41), encoded by 1585_._21_._peg_._1231.
- CMP-N-acetylneuraminate + GM2 ⇌ CMP + H+ + GD2 in the cytosol. rxn06750 (EC 2.4.99.8), encoded by 1585_._21_._peg_._1693.
- CTP + 1,2-dihexadecanoyl-sn-glycerol 3-phosphate ⇌ PPi + H+ + CDP-1,2-dihexadecanoylglycerol in the cytosol. CDP-diacylglycerol synthetase (n-C16:0) (EC 2.7.7.41), encoded by 1585_._21_._peg_._1231.
- NADH + H+ + 4-methyl-trans-pent-2-enoyl-ACP → NAD + 4-methyl-pentanoyl-ACP in the cytosol. 4-methyl-trans-pent-2-enoyl-ACP:NAD+ oxidoreductase (A-specific) (EC 1.3.1.0), encoded by 1585_._21_._peg_._662.
- Malonyl-acyl-carrierprotein- + 4-methyl-pentanoyl-ACP → CO2 + ACP + 6-methyl-3-oxo-heptanoyl-ACP in the cytosol. 4-methyl-pentanoyl-ACP:malonyl-[acyl-carrier-protein] C-acyltransferase (decarboxylating) (EC 2.3.1.0), encoded by 1585_._21_._peg_._668 and 1585_._21_._peg_._672.
- NADH + H+ + 12-methyl-trans-tridec-2-enoyl-ACP → NAD + 12-methyl-tridecanoyl-ACP in the cytosol. 12-methyl-trans-tridec-2-enoyl-ACP:NAD+ oxidoreductase (A-specific) (EC 1.3.1.0), encoded by 1585_._21_._peg_._662.
- Malonyl-acyl-carrierprotein- + 12-methyl-tridecanoyl-ACP → CO2 + ACP + 14-methyl-3-oxo-pentadecanoyl-ACP in the cytosol. 12-methyl-tridecanoyl-ACP:malonyl-[acyl-carrier-protein] C-acyltransferase (decarboxylating) (EC 2.3.1.0), encoded by 1585_._21_._peg_._668 and 1585_._21_._peg_._672.
- Protein serine ⇌ [Protein]-D-serine in the cytosol. [Protein]-L-serine epimerase (EC 5.1.1.16), encoded by 1585_._21_._peg_._26.
- ADP + ribose-5-phosphate ⇌ Phosphate + ADPribose in the cytosol. ADP:D-ribose-5-phosphate adenylyltransferase (EC 2.7.7.35), encoded by 1585_._21_._peg_._1153.
- 24 CDPglycerol + Diglucosyl-1,2 diisopentadecanoylglycerol ⇌ 24 CMP + 24 H+ + Isopentadecanoyllipoteichoic acid (n=24), linked, unsubstituted in the cytosol. isopentadecanoyl-lipoteichoic acid synthesis (n=24), linked, unsubstituted (EC 2.7.8.12), encoded by 1585_._21_._peg_._529.
- 24 UDP-glucose + Isopentadecanoyllipoteichoic acid (n=24), linked, unsubstituted ⇌ 24 UDP + Isopentadecanoyllipoteichoic acid (n=24), linked, glucose substituted in the cytosol. isopentadecanoyl-lipoteichoic acid synthesis (n=24), linked, glucose substituted (EC 2.4.1.52), encoded by 1585_._21_._peg_._532.
- 24 ATP + 24 D-Alanine + Isopentadecanoyllipoteichoic acid (n=24), linked, unsubstituted → 24 PPi + 24 AMP + 48 H+ + Isopentadecanoyllipoteichoic acid (n=24), linked, D-alanine substituted in the cytosol. isopentadecanoyl-lipoteichoic acid synthesis (n=24), unlinked, D-alanine substituted, encoded by 1585_._21_._peg_._1387.
- CMP-N-acetylneuraminate + alpha-N-Acetylneuraminyl-2,3-beta-D-galactosyl-R ⇌ CMP + H+ + alpha-N-Acetylneuraminyl-2,8-alpha-N-acetylneuraminyl-2,3-beta-D- galactosyl-R in the cytosol. CMP-N-acetylneuraminate:alpha-N-acetylneuraminyl-2,3-beta-D-galactoside alpha-2,8-N-acetylneuraminyltransferase (EC 2.4.99.8), encoded by 1585_._21_._peg_._1693.
- H2O + S-Methyl-3-phospho-1-thio-D-glycerate ⇌ Phosphate + H+ + S-Methyl-1-thio-D-glycerate in the cytosol. S-Methyl-3-phospho-1-thio-D-glycerate phosphohydrolase (EC 3.1.3.14), encoded by 1585_._21_._peg_._1590.
- 3-Lysolecithin ⇌ 2-Lysolecithin in the cytosol. Lysolecithin 2,3-acylmutase (EC 5.4.1.1), encoded by 1585_._21_._peg_._162.
- CTP + 1,2-diisopentadecanoyl-sn-glycerol 3-phosphate ⇌ PPi + H+ + CDP-1,2-diisopentadecanoylglycerol in the cytosol. isopentadecanoyl-phosphatidate cytidylyltransferase (EC 2.7.7.41), encoded by 1585_._21_._peg_._1231.
- NAD + Dihydrolipoamide ⇌ NADH + H+ + Lipoamide in the cytosol. Dihydrolipoamide:NAD+ oxidoreductase (EC 1.8.1.4), encoded by 1585_._21_._peg_._267.
- H2O + cellobiose 6-phoshate → D-Glucose + D-glucose-6-phosphate in the cytosol. 6-phospho-beta-D-glucosyl-(1->4)-D-glucose 6-phosphoglucohydrolase (EC 3.2.1.86), encoded by (1585_._21_._peg_._1764 or 1585_._21_._peg_._590) or (1585_._21_._peg_._1764 or 1585_._21_._peg_._590).
- NADH + H+ + 8-methyl-trans-non-2-enoyl-ACP → NAD + 8-methyl-nonanoyl-ACP in the cytosol. 8-methyl-trans-non-2-enoyl-ACP:NAD+ oxidoreductase (A-specific) (EC 1.3.1.0), encoded by 1585_._21_._peg_._662.
- Malonyl-acyl-carrierprotein- + 8-methyl-nonanoyl-ACP → CO2 + ACP + 10-methyl-3-oxo-undecanoyl-ACP in the cytosol. 8-methyl-nonanoyl-ACP:malonyl-[acyl-carrier-protein] C-acyltransferase (decarboxylating) (EC 2.3.1.0), encoded by 1585_._21_._peg_._668 and 1585_._21_._peg_._672.
- 24 CDPglycerol + Diglucosyl-1,2 dimyristoylglycerol ⇌ 24 CMP + 24 H+ + Myristoyllipoteichoic acid (n=24), linked, unsubstituted in the cytosol. myristoyl-lipoteichoic acid synthesis (n=24), linked, unsubstituted (EC 2.7.8.12), encoded by 1585_._21_._peg_._529.
- 24 ATP + 24 D-Alanine + Myristoyllipoteichoic acid (n=24), linked, unsubstituted → 24 PPi + 24 AMP + 50 H+ + Myristoyllipoteichoic acid (n=24), linked, D-alanine substituted in the cytosol. myristoyl-lipoteichoic acid synthesis (n=24), unlinked, D-alanine substituted, encoded by 1585_._21_._peg_._1387.
- 24 UDP-glucose + Myristoyllipoteichoic acid (n=24), linked, unsubstituted ⇌ 24 UDP + Myristoyllipoteichoic acid (n=24), linked, glucose substituted in the cytosol. myristoyl-lipoteichoic acid synthesis (n=24), linked, glucose substituted (EC 2.4.1.52), encoded by 1585_._21_._peg_._532.
- ATP + NH3 + Undecaprenyl-diphospho-N-acetylmuramoyl--N-acetylglucosamine-L-ala-D-glu-meso-2-6-diaminopimeloyl-D-ala-D-ala → ADP + Phosphate + H+ + Undecaprenyl-diphospho-N-acetylmuramoyl-(N-acetylglucosamine)-L-alanyl-D-glutaminyl-meso-2,6-diaminopimeloyl-D-alanyl-D-alanine in the cytosol. Undecaprenyl-diphospho-N-acetylmuramoyl-(N-acetylglucosamine)- (EC 6.3.1.2), encoded by 1585_._21_._peg_._1907.
- 45 CDPglycerol + N-Acetyl-beta-D-mannosaminyl-1,4-N-acetyl-D- glucosaminyldiphosphoundecaprenol ⇌ 45 CMP + 45 H+ + Prenol-45n teichoic acid in the cytosol. CDP-glycerol:poly(glycerophosphate) glycerophosphotransferase (EC 2.7.8.12), encoded by 1585_._21_._peg_._529 and 1585_._21_._peg_._529.
- 45 UDP-glucose + Prenol-45n teichoic acid ⇌ 45 UDP + Prenol-45n teichoic acid-glucose substituted in the cytosol. Poly(glycerol-phosphate) alpha-glucosyltransferase (EC 2.4.1.52), encoded by 1585_._21_._peg_._532.
- 45 ATP + 45 D-Alanine + Prenol-45n teichoic acid → 45 PPi + 45 AMP + 90 H+ + Prenol-45n teichoic acid-alanine substituted in the cytosol. D-alanine-poly(phosphoribitol) ligase (EC 6.1.1.13), encoded by 1585_._21_._peg_._1387 and 1585_._21_._peg_._1389 and 1585_._21_._peg_._1390.
- AMP + Triphosphate ⇌ ADP + PPi in the cytosol. adenylate kinase (Inorganic triphosphate), encoded by 1585_._21_._peg_._324.
- H2O + 5-Hydroxyisourate → CO2 + H+ + Allantoin in the cytosol. rxn04133, no gene assigned.
- 24 CDPglycerol + Diglucosyl-1,2 dipalmitoylglycerol ⇌ 24 CMP + 24 H+ + Palmitoyllipoteichoic acid (n=24), linked, unsubstituted in the cytosol. palmitoyl-lipoteichoic acid synthesis (n=24), linked, unsubstituted (EC 2.7.8.12), encoded by 1585_._21_._peg_._529.
- 24 UDP-glucose + Palmitoyllipoteichoic acid (n=24), linked, unsubstituted ⇌ 24 UDP + Palmitoyllipoteichoic acid (n=24), linked, glucose substituted in the cytosol. palmitoyl-lipoteichoic acid synthesis (n=24), linked, glucose substituted (EC 2.4.1.52), encoded by 1585_._21_._peg_._532.
- 24 ATP + 24 D-Alanine + Palmitoyllipoteichoic acid (n=24), linked, unsubstituted → 24 PPi + 24 AMP + 48 H+ + Palmitoyllipoteichoic acid (n=24), linked, D-alanine substituted in the cytosol. palmitoyl-lipoteichoic acid synthesis (n=24), unlinked, D-alanine substituted, encoded by 1585_._21_._peg_._1387.
- H2O2 + trdrd → 2 H2O + trdox in the cytosol. hydrogen peroxide reductase (thioredoxin) (EC 1.11.1.-), encoded by Thioredoxin.
- NADH + H+ + trans-Octodec-2-enoyl-ACP → NAD + Octodecanoyl-ACP in the cytosol. trans-Octodec-2-enoyl-ACP:NAD+ oxidoreductase (A-specific) (EC 1.3.1.0), encoded by 1585_._21_._peg_._662.
- CMP-N-acetylneuraminate + GM1 ⇌ CMP + H+ + GD1b in the cytosol. rxn06759 (EC 2.4.99.8), encoded by 1585_._21_._peg_._1693.
- CTP + 1,2-ditetradecanoyl-sn-glycerol 3-phosphate ⇌ PPi + H+ + CDP-1,2-ditetradecanoylglycerol in the cytosol. CDP-diacylglycerol synthetase (n-C14:0) (EC 2.7.7.41), encoded by 1585_._21_._peg_._1231.
- 2-Dehydropantoate ⇌ Formaldehyde + 3-Methyl-2-oxobutanoate in the cytosol. 2-dehydropantoate formaldehyde-lyase (3-methyl-2-oxobutanoate-forming) (EC 2.1.2.11, 4.1.2.12), encoded by 1585_._21_._peg_._1708.
- NAD + Formaldehyde + Mycothiol ⇌ NADH + H+ + S-Formylmycothiol in the cytosol. formaldehyde:NAD+ oxidoreductase (mycothiol-formylating) (EC 1.2.1.-, 1.2.1.66), encoded by 1585_._21_._peg_._1223.
- O2 + 2-Octaprenyl-6-methoxyphenol → H2O + 2-Octaprenyl-6-methoxy-1,4-benzoquinone in the cytosol. 2-octaprenyl-6-methoxyphenol hydroxylase, no gene assigned.
- H2O + 30 UDP-glucose + 30 UDP-N-acetyl-D-galactosamine → 30 UDP + 30 H+ + 30 UMP + tcam in the cytosol. TECA4S, no gene assigned.
- O2 + 2 2-Octaprenylphenol → 2 2-Octaprenyl-6-hydroxyphenol in the cytosol. 2-octaprenylphenol hydroxylase, no gene assigned.
- H+ + Glycerophosphoethanolamine + ocdca → H2O + 2-Acyl-sn-glycero-3-phosphoethanolamine (n-C18:0) in the cytosol. Lysophospholipase L2 (2-acylglycerophosphoethanolamine, n-C18:0) (EC 3.1.1.5), no gene assigned.
- H+ + ocdca + 2-Acyl-sn-glycero-3-phosphoethanolamine (n-C18:0) → H2O + phosphatidylethanolamine dioctadecanoyl in the cytosol. Phospholipase A1 (phosphatidylethanolamine, n-C18:0) (periplasm) (EC 3.1.1.32), no gene assigned.
- Isopentenyldiphosphate + all-trans-Hexaprenyl diphosphate → PPi + H+ + all-trans-Heptaprenyl diphosphate in the cytosol. trans-hexaprenyltranstransferase (EC 2.5.1.-, 2.5.1.30), no gene assigned.
- Isopentenyldiphosphate + all-trans-Heptaprenyl diphosphate → PPi + H+ + Farnesylfarnesylgeraniol in the cytosol. rxn12008 (EC 2.5.1.-), no gene assigned.
- H+ + ocdca + Glycerophosphoglycerol → H2O + 1-Acyl-sn-glycero-3-phosphoglycerol octadecanoyl in the cytosol. Lysophospholipase L1 (2-acylglycerophosphoglycerol, n-C18:0) (periplasm) (EC 3.1.1.5), no gene assigned.
- H+ + ocdca + 1-Acyl-sn-glycero-3-phosphoglycerol octadecanoyl → H2O + Phosphatidylglycerol dioctadecanoyl in the cytosol. Phospholipase A2 (phosphatidylglycerol, n-C18:0) (periplasm) (EC 3.1.1.4), no gene assigned.
- 2 Phosphatidylglycerol dioctadecanoyl → Glycerol + Stearoylcardiolipin (B. subtilis) in the cytosol. stearoyl-cardiolipin synthase, no gene assigned.
- S-Adenosyl-L-methionine + Tetrahydropteroyltri-L-glutamate → S-Adenosyl-homocysteine + H+ + 5-Methyltetrahydropteroyltri-L-glutamate in the cytosol. Methyltransferase (EC 2.1.1.-), encoded by 1585_._21_._peg_._1493.
- S-Adenosyl-L-methionine + [Myelin basic protein]-arginine ⇌ S-Adenosyl-homocysteine + H+ + [Myelin basic protein]-N(omega)-methylarginine in the cytosol. S-Adenosyl-L-methionine:[myelin-basic-protein]-arginine Nw-methyltransferase (EC 2.1.1.126), encoded by 1585_._21_._peg_._763.
- S-Adenosyl-homocysteine + H+ + Menaquinone 7 → S-Adenosyl-L-methionine + 2dmmq7 in the cytosol. S-adenosylmethione:2-demthylmenaquinone methyltransferase (menaquinone 7), no gene assigned.
- S-Adenosyl-L-methionine + 2-Demethylmenaquinone 8 → S-Adenosyl-homocysteine + H+ + Menaquinone 8 in the cytosol. S-adenosylmethione:2-demethylmenaquinone methyltransferase, no gene assigned.
- L-Lactate + Menaquinone 8 → Pyruvate + Menaquinol 8 in the cytosol. L-Lactate dehydrogenase (menaquinone) (EC 1.1.2.3), encoded by 1585_._21_._peg_._1527 or 1585_._21_._peg_._738.
- NADH + CO2 + PPi + H+ + 2dmmq7 → NAD + 1-4-Dihydroxy-2-naphthoate + all-trans-Heptaprenyl diphosphate in the cytosol. 1,4-dihydroxy-2-naphthoate octaprenyltransferase, no gene assigned.
- ATP + H2CO3 + Holo-[carboxylase] ⇌ ADP + Phosphate + H+ + Carboxybiotin-carboxyl-carrier protein in the cytosol. biotin-carboxyl-carrier-protein:carbon-dioxide ligase (ADP-forming) (EC 6.3.4.14), encoded by 1585_._21_._peg_._665 and 1585_._21_._peg_._667.
- Acetyl-CoA + Carboxybiotin-carboxyl-carrier protein → Malonyl-CoA + Holo-[carboxylase] in the cytosol. Acetyl-CoA:carbon-dioxide ligase (ADP-forming) (EC 6.4.1.2), encoded by 1585_._21_._peg_._663 and 1585_._21_._peg_._664.